Reactions with no subsystem in an organism or community that the file does not name (part 96 of 106)
Subsystem of modelKMX_Hemoglobin (edkerk/pcSecYeastSpecies), a genome-scale metabolic model of an organism or community that the file does not name. It holds 17128 reactions and 738 genes.

16260. r_KLMA_60410_peptide_translation
   1087 ATP + 2174 H2O + 1087 GTP + 35 Val-tRNA(Val) + 39 Ile-tRNA(Ile) + 46 Leu-tRNA(Leu) + 2 Trp-tRNA(Trp) + 12 Met-tRNA(Met) + Cys-tRNA(Cys) + 11 His-tRNA(His) + 15 Tyr-tRNA(Tyr) + 32 Ala-tRNA(Ala) + 31 Asn-tRNA(Asn) + 27 Gln-tRNA(Gln) + 31 Gly-tRNA(Gly) + 34 Lys-tRNA(Lys) + 22 Phe-tRNA(Phe) + 23 Pro-tRNA(Pro) + 50 Ser-tRNA(Ser) + 29 Thr-tRNA(Thr) + 32 Asp-tRNA(Asp) + 23 s_0428 + 48 s_0748 -> 2174 H+ + 1087 ADP + 2174 phosphate + 1087 GDP + 35 tRNA(Val), cytoplasmic + 39 tRNA(Ile), cytoplasmic + 46 tRNA(Leu), cytoplasmic + 2 tRNA(Trp), cytoplasmic + 12 tRNA(Met), cytoplasmic + tRNA(Cys), cytoplasmic + 11 tRNA(His), cytoplasmic + 15 tRNA(Tyr), cytoplasmic + 32 tRNA(Ala), cytoplasmic + 31 tRNA(Asn), cytoplasmic + 27 tRNA(Gln), cytoplasmic + 31 tRNA(Gly), cytoplasmic + 34 tRNA(Lys), cytoplasmic + 22 tRNA(Phe), cytoplasmic + 23 tRNA(Pro), cytoplasmic + 50 tRNA(Ser), cytoplasmic + 29 tRNA(Thr), cytoplasmic + 32 tRNA(Asp), cytoplasmic + 23 s_1583 + 48 s_1591 + KLMA 60410 peptide  (cytoplasm)

16261. r_KLMA_60484_peptide_translation
   1667 ATP + 3334 H2O + 1667 GTP + 63 Val-tRNA(Val) + 53 Ile-tRNA(Ile) + 69 Leu-tRNA(Leu) + 2 Trp-tRNA(Trp) + 23 Met-tRNA(Met) + 4 Cys-tRNA(Cys) + 9 His-tRNA(His) + 18 Tyr-tRNA(Tyr) + 79 Ala-tRNA(Ala) + 34 Asn-tRNA(Asn) + 24 Gln-tRNA(Gln) + 63 Gly-tRNA(Gly) + 51 Lys-tRNA(Lys) + 28 Phe-tRNA(Phe) + 38 Pro-tRNA(Pro) + 40 Ser-tRNA(Ser) + 43 Thr-tRNA(Thr) + 72 Asp-tRNA(Asp) + 50 s_0428 + 70 s_0748 -> 3334 H+ + 1667 ADP + 3334 phosphate + 1667 GDP + 63 tRNA(Val), cytoplasmic + 53 tRNA(Ile), cytoplasmic + 69 tRNA(Leu), cytoplasmic + 2 tRNA(Trp), cytoplasmic + 23 tRNA(Met), cytoplasmic + 4 tRNA(Cys), cytoplasmic + 9 tRNA(His), cytoplasmic + 18 tRNA(Tyr), cytoplasmic + 79 tRNA(Ala), cytoplasmic + 34 tRNA(Asn), cytoplasmic + 24 tRNA(Gln), cytoplasmic + 63 tRNA(Gly), cytoplasmic + 51 tRNA(Lys), cytoplasmic + 28 tRNA(Phe), cytoplasmic + 38 tRNA(Pro), cytoplasmic + 40 tRNA(Ser), cytoplasmic + 43 tRNA(Thr), cytoplasmic + 72 tRNA(Asp), cytoplasmic + 50 s_1583 + 70 s_1591 + KLMA 60484 peptide  (cytoplasm)

16262. r_KLMA_60505_peptide_translation
   365 ATP + 730 H2O + 365 GTP + 14 Val-tRNA(Val) + 12 Ile-tRNA(Ile) + 19 Leu-tRNA(Leu) + 4 Trp-tRNA(Trp) + 6 Met-tRNA(Met) + Cys-tRNA(Cys) + 3 His-tRNA(His) + 5 Tyr-tRNA(Tyr) + 11 Ala-tRNA(Ala) + 9 Asn-tRNA(Asn) + 6 Gln-tRNA(Gln) + 14 Gly-tRNA(Gly) + 10 Lys-tRNA(Lys) + 8 Phe-tRNA(Phe) + 5 Pro-tRNA(Pro) + 9 Ser-tRNA(Ser) + 13 Thr-tRNA(Thr) + 7 Asp-tRNA(Asp) + 11 s_0428 + 15 s_0748 -> 730 H+ + 365 ADP + 730 phosphate + 365 GDP + 14 tRNA(Val), cytoplasmic + 12 tRNA(Ile), cytoplasmic + 19 tRNA(Leu), cytoplasmic + 4 tRNA(Trp), cytoplasmic + 6 tRNA(Met), cytoplasmic + tRNA(Cys), cytoplasmic + 3 tRNA(His), cytoplasmic + 5 tRNA(Tyr), cytoplasmic + 11 tRNA(Ala), cytoplasmic + 9 tRNA(Asn), cytoplasmic + 6 tRNA(Gln), cytoplasmic + 14 tRNA(Gly), cytoplasmic + 10 tRNA(Lys), cytoplasmic + 8 tRNA(Phe), cytoplasmic + 5 tRNA(Pro), cytoplasmic + 9 tRNA(Ser), cytoplasmic + 13 tRNA(Thr), cytoplasmic + 7 tRNA(Asp), cytoplasmic + 11 s_1583 + 15 s_1591 + KLMA 60505 peptide  (cytoplasm)

16263. r_KLMA_60508_peptide_translation
   2515 ATP + 5030 H2O + 2515 GTP + 72 Val-tRNA(Val) + 58 Ile-tRNA(Ile) + 105 Leu-tRNA(Leu) + 19 Trp-tRNA(Trp) + 10 Met-tRNA(Met) + 3 Cys-tRNA(Cys) + 22 His-tRNA(His) + 25 Tyr-tRNA(Tyr) + 125 Ala-tRNA(Ala) + 77 Asn-tRNA(Asn) + 40 Gln-tRNA(Gln) + 60 Gly-tRNA(Gly) + 82 Lys-tRNA(Lys) + 41 Phe-tRNA(Phe) + 109 Pro-tRNA(Pro) + 146 Ser-tRNA(Ser) + 89 Thr-tRNA(Thr) + 64 Asp-tRNA(Asp) + 36 s_0428 + 74 s_0748 -> 5030 H+ + 2515 ADP + 5030 phosphate + 2515 GDP + 72 tRNA(Val), cytoplasmic + 58 tRNA(Ile), cytoplasmic + 105 tRNA(Leu), cytoplasmic + 19 tRNA(Trp), cytoplasmic + 10 tRNA(Met), cytoplasmic + 3 tRNA(Cys), cytoplasmic + 22 tRNA(His), cytoplasmic + 25 tRNA(Tyr), cytoplasmic + 125 tRNA(Ala), cytoplasmic + 77 tRNA(Asn), cytoplasmic + 40 tRNA(Gln), cytoplasmic + 60 tRNA(Gly), cytoplasmic + 82 tRNA(Lys), cytoplasmic + 41 tRNA(Phe), cytoplasmic + 109 tRNA(Pro), cytoplasmic + 146 tRNA(Ser), cytoplasmic + 89 tRNA(Thr), cytoplasmic + 64 tRNA(Asp), cytoplasmic + 36 s_1583 + 74 s_1591 + KLMA 60508 peptide  (cytoplasm)

16264. r_KLMA_60523_peptide_translation
   2425 ATP + 4850 H2O + 2425 GTP + 88 Val-tRNA(Val) + 80 Ile-tRNA(Ile) + 117 Leu-tRNA(Leu) + 19 Trp-tRNA(Trp) + 16 Met-tRNA(Met) + 8 Cys-tRNA(Cys) + 31 His-tRNA(His) + 32 Tyr-tRNA(Tyr) + 93 Ala-tRNA(Ala) + 62 Asn-tRNA(Asn) + 48 Gln-tRNA(Gln) + 56 Gly-tRNA(Gly) + 80 Lys-tRNA(Lys) + 55 Phe-tRNA(Phe) + 47 Pro-tRNA(Pro) + 98 Ser-tRNA(Ser) + 64 Thr-tRNA(Thr) + 78 Asp-tRNA(Asp) + 51 s_0428 + 89 s_0748 -> 4850 H+ + 2425 ADP + 4850 phosphate + 2425 GDP + 88 tRNA(Val), cytoplasmic + 80 tRNA(Ile), cytoplasmic + 117 tRNA(Leu), cytoplasmic + 19 tRNA(Trp), cytoplasmic + 16 tRNA(Met), cytoplasmic + 8 tRNA(Cys), cytoplasmic + 31 tRNA(His), cytoplasmic + 32 tRNA(Tyr), cytoplasmic + 93 tRNA(Ala), cytoplasmic + 62 tRNA(Asn), cytoplasmic + 48 tRNA(Gln), cytoplasmic + 56 tRNA(Gly), cytoplasmic + 80 tRNA(Lys), cytoplasmic + 55 tRNA(Phe), cytoplasmic + 47 tRNA(Pro), cytoplasmic + 98 tRNA(Ser), cytoplasmic + 64 tRNA(Thr), cytoplasmic + 78 tRNA(Asp), cytoplasmic + 51 s_1583 + 89 s_1591 + KLMA 60523 peptide  (cytoplasm)

16265. r_KLMA_70031_peptide_translation
   505 ATP + 1010 H2O + 505 GTP + 8 Val-tRNA(Val) + 20 Ile-tRNA(Ile) + 32 Leu-tRNA(Leu) + Trp-tRNA(Trp) + 8 Met-tRNA(Met) + 4 His-tRNA(His) + 8 Tyr-tRNA(Tyr) + 13 Ala-tRNA(Ala) + 14 Asn-tRNA(Asn) + 19 Gln-tRNA(Gln) + 11 Gly-tRNA(Gly) + 23 Lys-tRNA(Lys) + 7 Phe-tRNA(Phe) + 2 Pro-tRNA(Pro) + 19 Ser-tRNA(Ser) + 17 Thr-tRNA(Thr) + 16 Asp-tRNA(Asp) + 12 s_0428 + 18 s_0748 -> 1010 H+ + 505 ADP + 1010 phosphate + 505 GDP + 8 tRNA(Val), cytoplasmic + 20 tRNA(Ile), cytoplasmic + 32 tRNA(Leu), cytoplasmic + tRNA(Trp), cytoplasmic + 8 tRNA(Met), cytoplasmic + 4 tRNA(His), cytoplasmic + 8 tRNA(Tyr), cytoplasmic + 13 tRNA(Ala), cytoplasmic + 14 tRNA(Asn), cytoplasmic + 19 tRNA(Gln), cytoplasmic + 11 tRNA(Gly), cytoplasmic + 23 tRNA(Lys), cytoplasmic + 7 tRNA(Phe), cytoplasmic + 2 tRNA(Pro), cytoplasmic + 19 tRNA(Ser), cytoplasmic + 17 tRNA(Thr), cytoplasmic + 16 tRNA(Asp), cytoplasmic + 12 s_1583 + 18 s_1591 + KLMA 70031 peptide  (cytoplasm)

16266. r_KLMA_70049_peptide_translation
   385 ATP + 770 H2O + 385 GTP + 10 Val-tRNA(Val) + 15 Ile-tRNA(Ile) + 17 Leu-tRNA(Leu) + 7 Trp-tRNA(Trp) + 2 Met-tRNA(Met) + Cys-tRNA(Cys) + His-tRNA(His) + 4 Tyr-tRNA(Tyr) + 17 Ala-tRNA(Ala) + 11 Asn-tRNA(Asn) + 8 Gln-tRNA(Gln) + 5 Gly-tRNA(Gly) + 17 Lys-tRNA(Lys) + 11 Phe-tRNA(Phe) + 6 Pro-tRNA(Pro) + 19 Ser-tRNA(Ser) + 14 Thr-tRNA(Thr) + 10 Asp-tRNA(Asp) + 7 s_0428 + 10 s_0748 -> 770 H+ + 385 ADP + 770 phosphate + 385 GDP + 10 tRNA(Val), cytoplasmic + 15 tRNA(Ile), cytoplasmic + 17 tRNA(Leu), cytoplasmic + 7 tRNA(Trp), cytoplasmic + 2 tRNA(Met), cytoplasmic + tRNA(Cys), cytoplasmic + tRNA(His), cytoplasmic + 4 tRNA(Tyr), cytoplasmic + 17 tRNA(Ala), cytoplasmic + 11 tRNA(Asn), cytoplasmic + 8 tRNA(Gln), cytoplasmic + 5 tRNA(Gly), cytoplasmic + 17 tRNA(Lys), cytoplasmic + 11 tRNA(Phe), cytoplasmic + 6 tRNA(Pro), cytoplasmic + 19 tRNA(Ser), cytoplasmic + 14 tRNA(Thr), cytoplasmic + 10 tRNA(Asp), cytoplasmic + 7 s_1583 + 10 s_1591 + KLMA 70049 peptide  (cytoplasm)

16267. r_KLMA_70054_peptide_translation
   411 ATP + 822 H2O + 411 GTP + 15 Val-tRNA(Val) + 15 Ile-tRNA(Ile) + 18 Leu-tRNA(Leu) + 2 Trp-tRNA(Trp) + 3 Met-tRNA(Met) + 3 Cys-tRNA(Cys) + His-tRNA(His) + 7 Tyr-tRNA(Tyr) + 9 Ala-tRNA(Ala) + 11 Asn-tRNA(Asn) + 8 Gln-tRNA(Gln) + 15 Gly-tRNA(Gly) + 18 Lys-tRNA(Lys) + 9 Phe-tRNA(Phe) + Pro-tRNA(Pro) + 16 Ser-tRNA(Ser) + 18 Thr-tRNA(Thr) + 17 Asp-tRNA(Asp) + 6 s_0428 + 13 s_0748 -> 822 H+ + 411 ADP + 822 phosphate + 411 GDP + 15 tRNA(Val), cytoplasmic + 15 tRNA(Ile), cytoplasmic + 18 tRNA(Leu), cytoplasmic + 2 tRNA(Trp), cytoplasmic + 3 tRNA(Met), cytoplasmic + 3 tRNA(Cys), cytoplasmic + tRNA(His), cytoplasmic + 7 tRNA(Tyr), cytoplasmic + 9 tRNA(Ala), cytoplasmic + 11 tRNA(Asn), cytoplasmic + 8 tRNA(Gln), cytoplasmic + 15 tRNA(Gly), cytoplasmic + 18 tRNA(Lys), cytoplasmic + 9 tRNA(Phe), cytoplasmic + tRNA(Pro), cytoplasmic + 16 tRNA(Ser), cytoplasmic + 18 tRNA(Thr), cytoplasmic + 17 tRNA(Asp), cytoplasmic + 6 s_1583 + 13 s_1591 + KLMA 70054 peptide  (cytoplasm)

16268. r_KLMA_70075_peptide_translation
   3515 ATP + 7030 H2O + 3515 GTP + 75 Val-tRNA(Val) + 111 Ile-tRNA(Ile) + 247 Leu-tRNA(Leu) + 7 Trp-tRNA(Trp) + 20 Met-tRNA(Met) + 7 Cys-tRNA(Cys) + 20 His-tRNA(His) + 27 Tyr-tRNA(Tyr) + 80 Ala-tRNA(Ala) + 107 Asn-tRNA(Asn) + 81 Gln-tRNA(Gln) + 29 Gly-tRNA(Gly) + 191 Lys-tRNA(Lys) + 50 Phe-tRNA(Phe) + 29 Pro-tRNA(Pro) + 177 Ser-tRNA(Ser) + 106 Thr-tRNA(Thr) + 114 Asp-tRNA(Asp) + 51 s_0428 + 228 s_0748 -> 7030 H+ + 3515 ADP + 7030 phosphate + 3515 GDP + 75 tRNA(Val), cytoplasmic + 111 tRNA(Ile), cytoplasmic + 247 tRNA(Leu), cytoplasmic + 7 tRNA(Trp), cytoplasmic + 20 tRNA(Met), cytoplasmic + 7 tRNA(Cys), cytoplasmic + 20 tRNA(His), cytoplasmic + 27 tRNA(Tyr), cytoplasmic + 80 tRNA(Ala), cytoplasmic + 107 tRNA(Asn), cytoplasmic + 81 tRNA(Gln), cytoplasmic + 29 tRNA(Gly), cytoplasmic + 191 tRNA(Lys), cytoplasmic + 50 tRNA(Phe), cytoplasmic + 29 tRNA(Pro), cytoplasmic + 177 tRNA(Ser), cytoplasmic + 106 tRNA(Thr), cytoplasmic + 114 tRNA(Asp), cytoplasmic + 51 s_1583 + 228 s_1591 + KLMA 70075 peptide  (cytoplasm)

16269. r_KLMA_70091_peptide_translation
   441 ATP + 882 H2O + 441 GTP + 12 Val-tRNA(Val) + 26 Ile-tRNA(Ile) + 27 Leu-tRNA(Leu) + 5 Trp-tRNA(Trp) + 7 Met-tRNA(Met) + 2 Cys-tRNA(Cys) + 2 His-tRNA(His) + 17 Tyr-tRNA(Tyr) + 9 Ala-tRNA(Ala) + 8 Asn-tRNA(Asn) + 11 Gln-tRNA(Gln) + 9 Gly-tRNA(Gly) + 13 Lys-tRNA(Lys) + 19 Phe-tRNA(Phe) + 6 Pro-tRNA(Pro) + 16 Ser-tRNA(Ser) + 13 Thr-tRNA(Thr) + 7 Asp-tRNA(Asp) + 8 s_0428 + 3 s_0748 -> 882 H+ + 441 ADP + 882 phosphate + 441 GDP + 12 tRNA(Val), cytoplasmic + 26 tRNA(Ile), cytoplasmic + 27 tRNA(Leu), cytoplasmic + 5 tRNA(Trp), cytoplasmic + 7 tRNA(Met), cytoplasmic + 2 tRNA(Cys), cytoplasmic + 2 tRNA(His), cytoplasmic + 17 tRNA(Tyr), cytoplasmic + 9 tRNA(Ala), cytoplasmic + 8 tRNA(Asn), cytoplasmic + 11 tRNA(Gln), cytoplasmic + 9 tRNA(Gly), cytoplasmic + 13 tRNA(Lys), cytoplasmic + 19 tRNA(Phe), cytoplasmic + 6 tRNA(Pro), cytoplasmic + 16 tRNA(Ser), cytoplasmic + 13 tRNA(Thr), cytoplasmic + 7 tRNA(Asp), cytoplasmic + 8 s_1583 + 3 s_1591 + KLMA 70091 peptide  (cytoplasm)

16270. r_KLMA_70106_peptide_translation
   587 ATP + 1174 H2O + 587 GTP + 12 Val-tRNA(Val) + 12 Ile-tRNA(Ile) + 35 Leu-tRNA(Leu) + 3 Trp-tRNA(Trp) + 2 Met-tRNA(Met) + 4 Cys-tRNA(Cys) + His-tRNA(His) + 15 Tyr-tRNA(Tyr) + 31 Ala-tRNA(Ala) + 13 Asn-tRNA(Asn) + 14 Gln-tRNA(Gln) + 14 Gly-tRNA(Gly) + 27 Lys-tRNA(Lys) + 12 Phe-tRNA(Phe) + 4 Pro-tRNA(Pro) + 28 Ser-tRNA(Ser) + 8 Thr-tRNA(Thr) + 20 Asp-tRNA(Asp) + 10 s_0428 + 28 s_0748 -> 1174 H+ + 587 ADP + 1174 phosphate + 587 GDP + 12 tRNA(Val), cytoplasmic + 12 tRNA(Ile), cytoplasmic + 35 tRNA(Leu), cytoplasmic + 3 tRNA(Trp), cytoplasmic + 2 tRNA(Met), cytoplasmic + 4 tRNA(Cys), cytoplasmic + tRNA(His), cytoplasmic + 15 tRNA(Tyr), cytoplasmic + 31 tRNA(Ala), cytoplasmic + 13 tRNA(Asn), cytoplasmic + 14 tRNA(Gln), cytoplasmic + 14 tRNA(Gly), cytoplasmic + 27 tRNA(Lys), cytoplasmic + 12 tRNA(Phe), cytoplasmic + 4 tRNA(Pro), cytoplasmic + 28 tRNA(Ser), cytoplasmic + 8 tRNA(Thr), cytoplasmic + 20 tRNA(Asp), cytoplasmic + 10 s_1583 + 28 s_1591 + KLMA 70106 peptide  (cytoplasm)

16271. r_KLMA_70117_peptide_translation
   403 ATP + 806 H2O + 403 GTP + 11 Val-tRNA(Val) + 8 Ile-tRNA(Ile) + 20 Leu-tRNA(Leu) + 3 Trp-tRNA(Trp) + 9 Met-tRNA(Met) + 6 Cys-tRNA(Cys) + 6 His-tRNA(His) + 8 Tyr-tRNA(Tyr) + 11 Ala-tRNA(Ala) + 9 Asn-tRNA(Asn) + 6 Gln-tRNA(Gln) + 12 Gly-tRNA(Gly) + 17 Lys-tRNA(Lys) + 10 Phe-tRNA(Phe) + 11 Pro-tRNA(Pro) + 13 Ser-tRNA(Ser) + 10 Thr-tRNA(Thr) + 11 Asp-tRNA(Asp) + 7 s_0428 + 13 s_0748 -> 806 H+ + 403 ADP + 806 phosphate + 403 GDP + 11 tRNA(Val), cytoplasmic + 8 tRNA(Ile), cytoplasmic + 20 tRNA(Leu), cytoplasmic + 3 tRNA(Trp), cytoplasmic + 9 tRNA(Met), cytoplasmic + 6 tRNA(Cys), cytoplasmic + 6 tRNA(His), cytoplasmic + 8 tRNA(Tyr), cytoplasmic + 11 tRNA(Ala), cytoplasmic + 9 tRNA(Asn), cytoplasmic + 6 tRNA(Gln), cytoplasmic + 12 tRNA(Gly), cytoplasmic + 17 tRNA(Lys), cytoplasmic + 10 tRNA(Phe), cytoplasmic + 11 tRNA(Pro), cytoplasmic + 13 tRNA(Ser), cytoplasmic + 10 tRNA(Thr), cytoplasmic + 11 tRNA(Asp), cytoplasmic + 7 s_1583 + 13 s_1591 + KLMA 70117 peptide  (cytoplasm)

16272. r_KLMA_70137_peptide_translation
   1617 ATP + 3234 H2O + 1617 GTP + 54 Val-tRNA(Val) + 61 Ile-tRNA(Ile) + 115 Leu-tRNA(Leu) + 3 Trp-tRNA(Trp) + 15 Met-tRNA(Met) + 7 Cys-tRNA(Cys) + 19 His-tRNA(His) + 20 Tyr-tRNA(Tyr) + 60 Ala-tRNA(Ala) + 47 Asn-tRNA(Asn) + 31 Gln-tRNA(Gln) + 30 Gly-tRNA(Gly) + 64 Lys-tRNA(Lys) + 26 Phe-tRNA(Phe) + 29 Pro-tRNA(Pro) + 74 Ser-tRNA(Ser) + 37 Thr-tRNA(Thr) + 51 Asp-tRNA(Asp) + 25 s_0428 + 40 s_0748 -> 3234 H+ + 1617 ADP + 3234 phosphate + 1617 GDP + 54 tRNA(Val), cytoplasmic + 61 tRNA(Ile), cytoplasmic + 115 tRNA(Leu), cytoplasmic + 3 tRNA(Trp), cytoplasmic + 15 tRNA(Met), cytoplasmic + 7 tRNA(Cys), cytoplasmic + 19 tRNA(His), cytoplasmic + 20 tRNA(Tyr), cytoplasmic + 60 tRNA(Ala), cytoplasmic + 47 tRNA(Asn), cytoplasmic + 31 tRNA(Gln), cytoplasmic + 30 tRNA(Gly), cytoplasmic + 64 tRNA(Lys), cytoplasmic + 26 tRNA(Phe), cytoplasmic + 29 tRNA(Pro), cytoplasmic + 74 tRNA(Ser), cytoplasmic + 37 tRNA(Thr), cytoplasmic + 51 tRNA(Asp), cytoplasmic + 25 s_1583 + 40 s_1591 + KLMA 70137 peptide  (cytoplasm)

16273. r_KLMA_70168_peptide_translation
   1591 ATP + 3182 H2O + 1591 GTP + 44 Val-tRNA(Val) + 67 Ile-tRNA(Ile) + 77 Leu-tRNA(Leu) + 8 Trp-tRNA(Trp) + 21 Met-tRNA(Met) + 16 Cys-tRNA(Cys) + 16 His-tRNA(His) + 27 Tyr-tRNA(Tyr) + 36 Ala-tRNA(Ala) + 41 Asn-tRNA(Asn) + 47 Gln-tRNA(Gln) + 20 Gly-tRNA(Gly) + 65 Lys-tRNA(Lys) + 40 Phe-tRNA(Phe) + 20 Pro-tRNA(Pro) + 47 Ser-tRNA(Ser) + 46 Thr-tRNA(Thr) + 52 Asp-tRNA(Asp) + 35 s_0428 + 70 s_0748 -> 3182 H+ + 1591 ADP + 3182 phosphate + 1591 GDP + 44 tRNA(Val), cytoplasmic + 67 tRNA(Ile), cytoplasmic + 77 tRNA(Leu), cytoplasmic + 8 tRNA(Trp), cytoplasmic + 21 tRNA(Met), cytoplasmic + 16 tRNA(Cys), cytoplasmic + 16 tRNA(His), cytoplasmic + 27 tRNA(Tyr), cytoplasmic + 36 tRNA(Ala), cytoplasmic + 41 tRNA(Asn), cytoplasmic + 47 tRNA(Gln), cytoplasmic + 20 tRNA(Gly), cytoplasmic + 65 tRNA(Lys), cytoplasmic + 40 tRNA(Phe), cytoplasmic + 20 tRNA(Pro), cytoplasmic + 47 tRNA(Ser), cytoplasmic + 46 tRNA(Thr), cytoplasmic + 52 tRNA(Asp), cytoplasmic + 35 s_1583 + 70 s_1591 + KLMA 70168 peptide  (cytoplasm)

16274. r_KLMA_70241_peptide_translation
   1113 ATP + 2226 H2O + 1113 GTP + 19 Val-tRNA(Val) + 34 Ile-tRNA(Ile) + 49 Leu-tRNA(Leu) + 12 Trp-tRNA(Trp) + 15 Met-tRNA(Met) + 3 Cys-tRNA(Cys) + 13 His-tRNA(His) + 28 Tyr-tRNA(Tyr) + 32 Ala-tRNA(Ala) + 22 Asn-tRNA(Asn) + 15 Gln-tRNA(Gln) + 48 Gly-tRNA(Gly) + 41 Lys-tRNA(Lys) + 29 Phe-tRNA(Phe) + 35 Pro-tRNA(Pro) + 25 Ser-tRNA(Ser) + 36 Thr-tRNA(Thr) + 39 Asp-tRNA(Asp) + 19 s_0428 + 42 s_0748 -> 2226 H+ + 1113 ADP + 2226 phosphate + 1113 GDP + 19 tRNA(Val), cytoplasmic + 34 tRNA(Ile), cytoplasmic + 49 tRNA(Leu), cytoplasmic + 12 tRNA(Trp), cytoplasmic + 15 tRNA(Met), cytoplasmic + 3 tRNA(Cys), cytoplasmic + 13 tRNA(His), cytoplasmic + 28 tRNA(Tyr), cytoplasmic + 32 tRNA(Ala), cytoplasmic + 22 tRNA(Asn), cytoplasmic + 15 tRNA(Gln), cytoplasmic + 48 tRNA(Gly), cytoplasmic + 41 tRNA(Lys), cytoplasmic + 29 tRNA(Phe), cytoplasmic + 35 tRNA(Pro), cytoplasmic + 25 tRNA(Ser), cytoplasmic + 36 tRNA(Thr), cytoplasmic + 39 tRNA(Asp), cytoplasmic + 19 s_1583 + 42 s_1591 + KLMA 70241 peptide  (cytoplasm)

16275. r_KLMA_70250_peptide_translation
   605 ATP + 1210 H2O + 605 GTP + 23 Val-tRNA(Val) + 17 Ile-tRNA(Ile) + 25 Leu-tRNA(Leu) + 15 Trp-tRNA(Trp) + 2 Met-tRNA(Met) + 5 Cys-tRNA(Cys) + 14 His-tRNA(His) + 6 Tyr-tRNA(Tyr) + 29 Ala-tRNA(Ala) + 15 Asn-tRNA(Asn) + 11 Gln-tRNA(Gln) + 18 Gly-tRNA(Gly) + 15 Lys-tRNA(Lys) + 6 Phe-tRNA(Phe) + 10 Pro-tRNA(Pro) + 25 Ser-tRNA(Ser) + 21 Thr-tRNA(Thr) + 18 Asp-tRNA(Asp) + 9 s_0428 + 18 s_0748 -> 1210 H+ + 605 ADP + 1210 phosphate + 605 GDP + 23 tRNA(Val), cytoplasmic + 17 tRNA(Ile), cytoplasmic + 25 tRNA(Leu), cytoplasmic + 15 tRNA(Trp), cytoplasmic + 2 tRNA(Met), cytoplasmic + 5 tRNA(Cys), cytoplasmic + 14 tRNA(His), cytoplasmic + 6 tRNA(Tyr), cytoplasmic + 29 tRNA(Ala), cytoplasmic + 15 tRNA(Asn), cytoplasmic + 11 tRNA(Gln), cytoplasmic + 18 tRNA(Gly), cytoplasmic + 15 tRNA(Lys), cytoplasmic + 6 tRNA(Phe), cytoplasmic + 10 tRNA(Pro), cytoplasmic + 25 tRNA(Ser), cytoplasmic + 21 tRNA(Thr), cytoplasmic + 18 tRNA(Asp), cytoplasmic + 9 s_1583 + 18 s_1591 + KLMA 70250 peptide  (cytoplasm)

16276. r_KLMA_70279_peptide_translation
   867 ATP + 1734 H2O + 867 GTP + 18 Val-tRNA(Val) + 23 Ile-tRNA(Ile) + 41 Leu-tRNA(Leu) + 4 Trp-tRNA(Trp) + 11 Met-tRNA(Met) + 2 Cys-tRNA(Cys) + 3 His-tRNA(His) + 12 Tyr-tRNA(Tyr) + 35 Ala-tRNA(Ala) + 17 Asn-tRNA(Asn) + 16 Gln-tRNA(Gln) + 30 Gly-tRNA(Gly) + 40 Lys-tRNA(Lys) + 14 Phe-tRNA(Phe) + 19 Pro-tRNA(Pro) + 26 Ser-tRNA(Ser) + 34 Thr-tRNA(Thr) + 29 Asp-tRNA(Asp) + 19 s_0428 + 40 s_0748 -> 1734 H+ + 867 ADP + 1734 phosphate + 867 GDP + 18 tRNA(Val), cytoplasmic + 23 tRNA(Ile), cytoplasmic + 41 tRNA(Leu), cytoplasmic + 4 tRNA(Trp), cytoplasmic + 11 tRNA(Met), cytoplasmic + 2 tRNA(Cys), cytoplasmic + 3 tRNA(His), cytoplasmic + 12 tRNA(Tyr), cytoplasmic + 35 tRNA(Ala), cytoplasmic + 17 tRNA(Asn), cytoplasmic + 16 tRNA(Gln), cytoplasmic + 30 tRNA(Gly), cytoplasmic + 40 tRNA(Lys), cytoplasmic + 14 tRNA(Phe), cytoplasmic + 19 tRNA(Pro), cytoplasmic + 26 tRNA(Ser), cytoplasmic + 34 tRNA(Thr), cytoplasmic + 29 tRNA(Asp), cytoplasmic + 19 s_1583 + 40 s_1591 + KLMA 70279 peptide  (cytoplasm)

16277. r_KLMA_70367_peptide_translation
   869 ATP + 1738 H2O + 869 GTP + 32 Val-tRNA(Val) + 34 Ile-tRNA(Ile) + 38 Leu-tRNA(Leu) + 2 Trp-tRNA(Trp) + 13 Met-tRNA(Met) + 9 Cys-tRNA(Cys) + 7 His-tRNA(His) + 19 Tyr-tRNA(Tyr) + 19 Ala-tRNA(Ala) + 19 Asn-tRNA(Asn) + 15 Gln-tRNA(Gln) + 17 Gly-tRNA(Gly) + 21 Lys-tRNA(Lys) + 28 Phe-tRNA(Phe) + 22 Pro-tRNA(Pro) + 32 Ser-tRNA(Ser) + 20 Thr-tRNA(Thr) + 31 Asp-tRNA(Asp) + 19 s_0428 + 37 s_0748 -> 1738 H+ + 869 ADP + 1738 phosphate + 869 GDP + 32 tRNA(Val), cytoplasmic + 34 tRNA(Ile), cytoplasmic + 38 tRNA(Leu), cytoplasmic + 2 tRNA(Trp), cytoplasmic + 13 tRNA(Met), cytoplasmic + 9 tRNA(Cys), cytoplasmic + 7 tRNA(His), cytoplasmic + 19 tRNA(Tyr), cytoplasmic + 19 tRNA(Ala), cytoplasmic + 19 tRNA(Asn), cytoplasmic + 15 tRNA(Gln), cytoplasmic + 17 tRNA(Gly), cytoplasmic + 21 tRNA(Lys), cytoplasmic + 28 tRNA(Phe), cytoplasmic + 22 tRNA(Pro), cytoplasmic + 32 tRNA(Ser), cytoplasmic + 20 tRNA(Thr), cytoplasmic + 31 tRNA(Asp), cytoplasmic + 19 s_1583 + 37 s_1591 + KLMA 70367 peptide  (cytoplasm)

16278. r_KLMA_70378_peptide_translation
   787 ATP + 1574 H2O + 787 GTP + 21 Val-tRNA(Val) + 24 Ile-tRNA(Ile) + 38 Leu-tRNA(Leu) + 6 Trp-tRNA(Trp) + 15 Met-tRNA(Met) + 2 Cys-tRNA(Cys) + 10 His-tRNA(His) + 20 Tyr-tRNA(Tyr) + 34 Ala-tRNA(Ala) + 16 Asn-tRNA(Asn) + 15 Gln-tRNA(Gln) + 23 Gly-tRNA(Gly) + 27 Lys-tRNA(Lys) + 19 Phe-tRNA(Phe) + 16 Pro-tRNA(Pro) + 20 Ser-tRNA(Ser) + 21 Thr-tRNA(Thr) + 19 Asp-tRNA(Asp) + 19 s_0428 + 28 s_0748 -> 1574 H+ + 787 ADP + 1574 phosphate + 787 GDP + 21 tRNA(Val), cytoplasmic + 24 tRNA(Ile), cytoplasmic + 38 tRNA(Leu), cytoplasmic + 6 tRNA(Trp), cytoplasmic + 15 tRNA(Met), cytoplasmic + 2 tRNA(Cys), cytoplasmic + 10 tRNA(His), cytoplasmic + 20 tRNA(Tyr), cytoplasmic + 34 tRNA(Ala), cytoplasmic + 16 tRNA(Asn), cytoplasmic + 15 tRNA(Gln), cytoplasmic + 23 tRNA(Gly), cytoplasmic + 27 tRNA(Lys), cytoplasmic + 19 tRNA(Phe), cytoplasmic + 16 tRNA(Pro), cytoplasmic + 20 tRNA(Ser), cytoplasmic + 21 tRNA(Thr), cytoplasmic + 19 tRNA(Asp), cytoplasmic + 19 s_1583 + 28 s_1591 + KLMA 70378 peptide  (cytoplasm)

16279. r_KLMA_70400_peptide_translation
   1915 ATP + 3830 H2O + 1915 GTP + 63 Val-tRNA(Val) + 65 Ile-tRNA(Ile) + 114 Leu-tRNA(Leu) + Trp-tRNA(Trp) + 11 Met-tRNA(Met) + 14 Cys-tRNA(Cys) + 31 His-tRNA(His) + 19 Tyr-tRNA(Tyr) + 66 Ala-tRNA(Ala) + 44 Asn-tRNA(Asn) + 40 Gln-tRNA(Gln) + 37 Gly-tRNA(Gly) + 60 Lys-tRNA(Lys) + 43 Phe-tRNA(Phe) + 41 Pro-tRNA(Pro) + 97 Ser-tRNA(Ser) + 50 Thr-tRNA(Thr) + 58 Asp-tRNA(Asp) + 29 s_0428 + 74 s_0748 -> 3830 H+ + 1915 ADP + 3830 phosphate + 1915 GDP + 63 tRNA(Val), cytoplasmic + 65 tRNA(Ile), cytoplasmic + 114 tRNA(Leu), cytoplasmic + tRNA(Trp), cytoplasmic + 11 tRNA(Met), cytoplasmic + 14 tRNA(Cys), cytoplasmic + 31 tRNA(His), cytoplasmic + 19 tRNA(Tyr), cytoplasmic + 66 tRNA(Ala), cytoplasmic + 44 tRNA(Asn), cytoplasmic + 40 tRNA(Gln), cytoplasmic + 37 tRNA(Gly), cytoplasmic + 60 tRNA(Lys), cytoplasmic + 43 tRNA(Phe), cytoplasmic + 41 tRNA(Pro), cytoplasmic + 97 tRNA(Ser), cytoplasmic + 50 tRNA(Thr), cytoplasmic + 58 tRNA(Asp), cytoplasmic + 29 s_1583 + 74 s_1591 + KLMA 70400 peptide  (cytoplasm)

16280. r_KLMA_80036_peptide_translation
   667 ATP + 1334 H2O + 667 GTP + 15 Val-tRNA(Val) + 11 Ile-tRNA(Ile) + 24 Leu-tRNA(Leu) + 18 Met-tRNA(Met) + Cys-tRNA(Cys) + His-tRNA(His) + 10 Tyr-tRNA(Tyr) + 46 Ala-tRNA(Ala) + 20 Asn-tRNA(Asn) + 10 Gln-tRNA(Gln) + 26 Gly-tRNA(Gly) + 32 Lys-tRNA(Lys) + 10 Phe-tRNA(Phe) + 17 Pro-tRNA(Pro) + 30 Ser-tRNA(Ser) + 8 Thr-tRNA(Thr) + 20 Asp-tRNA(Asp) + 5 s_0428 + 29 s_0748 -> 1334 H+ + 667 ADP + 1334 phosphate + 667 GDP + 15 tRNA(Val), cytoplasmic + 11 tRNA(Ile), cytoplasmic + 24 tRNA(Leu), cytoplasmic + 18 tRNA(Met), cytoplasmic + tRNA(Cys), cytoplasmic + tRNA(His), cytoplasmic + 10 tRNA(Tyr), cytoplasmic + 46 tRNA(Ala), cytoplasmic + 20 tRNA(Asn), cytoplasmic + 10 tRNA(Gln), cytoplasmic + 26 tRNA(Gly), cytoplasmic + 32 tRNA(Lys), cytoplasmic + 10 tRNA(Phe), cytoplasmic + 17 tRNA(Pro), cytoplasmic + 30 tRNA(Ser), cytoplasmic + 8 tRNA(Thr), cytoplasmic + 20 tRNA(Asp), cytoplasmic + 5 s_1583 + 29 s_1591 + KLMA 80036 peptide  (cytoplasm)

16281. r_KLMA_80067_peptide_translation
   187 ATP + 374 H2O + 187 GTP + 11 Val-tRNA(Val) + 6 Ile-tRNA(Ile) + 8 Leu-tRNA(Leu) + Trp-tRNA(Trp) + 3 Met-tRNA(Met) + 2 Cys-tRNA(Cys) + His-tRNA(His) + 5 Tyr-tRNA(Tyr) + 13 Ala-tRNA(Ala) + 3 Asn-tRNA(Asn) + 2 Gln-tRNA(Gln) + 6 Gly-tRNA(Gly) + 5 Lys-tRNA(Lys) + 3 Phe-tRNA(Phe) + 5 Pro-tRNA(Pro) + 7 Ser-tRNA(Ser) + 2 Thr-tRNA(Thr) + 4 Asp-tRNA(Asp) + 3 s_0428 + 3 s_0748 -> 374 H+ + 187 ADP + 374 phosphate + 187 GDP + 11 tRNA(Val), cytoplasmic + 6 tRNA(Ile), cytoplasmic + 8 tRNA(Leu), cytoplasmic + tRNA(Trp), cytoplasmic + 3 tRNA(Met), cytoplasmic + 2 tRNA(Cys), cytoplasmic + tRNA(His), cytoplasmic + 5 tRNA(Tyr), cytoplasmic + 13 tRNA(Ala), cytoplasmic + 3 tRNA(Asn), cytoplasmic + 2 tRNA(Gln), cytoplasmic + 6 tRNA(Gly), cytoplasmic + 5 tRNA(Lys), cytoplasmic + 3 tRNA(Phe), cytoplasmic + 5 tRNA(Pro), cytoplasmic + 7 tRNA(Ser), cytoplasmic + 2 tRNA(Thr), cytoplasmic + 4 tRNA(Asp), cytoplasmic + 3 s_1583 + 3 s_1591 + KLMA 80067 peptide  (cytoplasm)

16282. r_KLMA_80155_peptide_translation
   1837 ATP + 3674 H2O + 1837 GTP + 64 Val-tRNA(Val) + 48 Ile-tRNA(Ile) + 94 Leu-tRNA(Leu) + 4 Trp-tRNA(Trp) + 29 Met-tRNA(Met) + 10 Cys-tRNA(Cys) + 22 His-tRNA(His) + 32 Tyr-tRNA(Tyr) + 73 Ala-tRNA(Ala) + 44 Asn-tRNA(Asn) + 62 Gln-tRNA(Gln) + 49 Gly-tRNA(Gly) + 38 Lys-tRNA(Lys) + 36 Phe-tRNA(Phe) + 75 Pro-tRNA(Pro) + 55 Ser-tRNA(Ser) + 52 Thr-tRNA(Thr) + 44 Asp-tRNA(Asp) + 41 s_0428 + 46 s_0748 -> 3674 H+ + 1837 ADP + 3674 phosphate + 1837 GDP + 64 tRNA(Val), cytoplasmic + 48 tRNA(Ile), cytoplasmic + 94 tRNA(Leu), cytoplasmic + 4 tRNA(Trp), cytoplasmic + 29 tRNA(Met), cytoplasmic + 10 tRNA(Cys), cytoplasmic + 22 tRNA(His), cytoplasmic + 32 tRNA(Tyr), cytoplasmic + 73 tRNA(Ala), cytoplasmic + 44 tRNA(Asn), cytoplasmic + 62 tRNA(Gln), cytoplasmic + 49 tRNA(Gly), cytoplasmic + 38 tRNA(Lys), cytoplasmic + 36 tRNA(Phe), cytoplasmic + 75 tRNA(Pro), cytoplasmic + 55 tRNA(Ser), cytoplasmic + 52 tRNA(Thr), cytoplasmic + 44 tRNA(Asp), cytoplasmic + 41 s_1583 + 46 s_1591 + KLMA 80155 peptide  (cytoplasm)

16283. r_KLMA_80173_peptide_translation
   823 ATP + 1646 H2O + 823 GTP + 25 Val-tRNA(Val) + 23 Ile-tRNA(Ile) + 26 Leu-tRNA(Leu) + 6 Met-tRNA(Met) + 10 Cys-tRNA(Cys) + 8 His-tRNA(His) + 12 Tyr-tRNA(Tyr) + 24 Ala-tRNA(Ala) + 15 Asn-tRNA(Asn) + 20 Gln-tRNA(Gln) + 53 Gly-tRNA(Gly) + 37 Lys-tRNA(Lys) + 16 Phe-tRNA(Phe) + 24 Pro-tRNA(Pro) + 25 Ser-tRNA(Ser) + 11 Thr-tRNA(Thr) + 24 Asp-tRNA(Asp) + 17 s_0428 + 35 s_0748 -> 1646 H+ + 823 ADP + 1646 phosphate + 823 GDP + 25 tRNA(Val), cytoplasmic + 23 tRNA(Ile), cytoplasmic + 26 tRNA(Leu), cytoplasmic + 6 tRNA(Met), cytoplasmic + 10 tRNA(Cys), cytoplasmic + 8 tRNA(His), cytoplasmic + 12 tRNA(Tyr), cytoplasmic + 24 tRNA(Ala), cytoplasmic + 15 tRNA(Asn), cytoplasmic + 20 tRNA(Gln), cytoplasmic + 53 tRNA(Gly), cytoplasmic + 37 tRNA(Lys), cytoplasmic + 16 tRNA(Phe), cytoplasmic + 24 tRNA(Pro), cytoplasmic + 25 tRNA(Ser), cytoplasmic + 11 tRNA(Thr), cytoplasmic + 24 tRNA(Asp), cytoplasmic + 17 s_1583 + 35 s_1591 + KLMA 80173 peptide  (cytoplasm)

16284. r_KLMA_80181_peptide_translation
   869 ATP + 1738 H2O + 869 GTP + 20 Val-tRNA(Val) + 14 Ile-tRNA(Ile) + 27 Leu-tRNA(Leu) + 6 Trp-tRNA(Trp) + 5 Met-tRNA(Met) + Cys-tRNA(Cys) + 9 His-tRNA(His) + 9 Tyr-tRNA(Tyr) + 63 Ala-tRNA(Ala) + 16 Asn-tRNA(Asn) + 10 Gln-tRNA(Gln) + 14 Gly-tRNA(Gly) + 58 Lys-tRNA(Lys) + 20 Phe-tRNA(Phe) + 16 Pro-tRNA(Pro) + 25 Ser-tRNA(Ser) + 14 Thr-tRNA(Thr) + 36 Asp-tRNA(Asp) + 24 s_0428 + 47 s_0748 -> 1738 H+ + 869 ADP + 1738 phosphate + 869 GDP + 20 tRNA(Val), cytoplasmic + 14 tRNA(Ile), cytoplasmic + 27 tRNA(Leu), cytoplasmic + 6 tRNA(Trp), cytoplasmic + 5 tRNA(Met), cytoplasmic + tRNA(Cys), cytoplasmic + 9 tRNA(His), cytoplasmic + 9 tRNA(Tyr), cytoplasmic + 63 tRNA(Ala), cytoplasmic + 16 tRNA(Asn), cytoplasmic + 10 tRNA(Gln), cytoplasmic + 14 tRNA(Gly), cytoplasmic + 58 tRNA(Lys), cytoplasmic + 20 tRNA(Phe), cytoplasmic + 16 tRNA(Pro), cytoplasmic + 25 tRNA(Ser), cytoplasmic + 14 tRNA(Thr), cytoplasmic + 36 tRNA(Asp), cytoplasmic + 24 s_1583 + 47 s_1591 + KLMA 80181 peptide  (cytoplasm)

16285. r_KLMA_80182_peptide_translation
   613 ATP + 1226 H2O + 613 GTP + 24 Val-tRNA(Val) + 23 Ile-tRNA(Ile) + 36 Leu-tRNA(Leu) + 4 Trp-tRNA(Trp) + 8 Met-tRNA(Met) + 3 Cys-tRNA(Cys) + 4 His-tRNA(His) + 17 Tyr-tRNA(Tyr) + 16 Ala-tRNA(Ala) + 16 Asn-tRNA(Asn) + 9 Gln-tRNA(Gln) + 25 Gly-tRNA(Gly) + 18 Lys-tRNA(Lys) + 28 Phe-tRNA(Phe) + 9 Pro-tRNA(Pro) + 20 Ser-tRNA(Ser) + 21 Thr-tRNA(Thr) + 8 Asp-tRNA(Asp) + 10 s_0428 + 7 s_0748 -> 1226 H+ + 613 ADP + 1226 phosphate + 613 GDP + 24 tRNA(Val), cytoplasmic + 23 tRNA(Ile), cytoplasmic + 36 tRNA(Leu), cytoplasmic + 4 tRNA(Trp), cytoplasmic + 8 tRNA(Met), cytoplasmic + 3 tRNA(Cys), cytoplasmic + 4 tRNA(His), cytoplasmic + 17 tRNA(Tyr), cytoplasmic + 16 tRNA(Ala), cytoplasmic + 16 tRNA(Asn), cytoplasmic + 9 tRNA(Gln), cytoplasmic + 25 tRNA(Gly), cytoplasmic + 18 tRNA(Lys), cytoplasmic + 28 tRNA(Phe), cytoplasmic + 9 tRNA(Pro), cytoplasmic + 20 tRNA(Ser), cytoplasmic + 21 tRNA(Thr), cytoplasmic + 8 tRNA(Asp), cytoplasmic + 10 s_1583 + 7 s_1591 + KLMA 80182 peptide  (cytoplasm)

16286. r_KLMA_80362_peptide_translation
   507 ATP + 1014 H2O + 507 GTP + 10 Val-tRNA(Val) + 17 Ile-tRNA(Ile) + 20 Leu-tRNA(Leu) + 3 Trp-tRNA(Trp) + 10 Met-tRNA(Met) + 2 Cys-tRNA(Cys) + 4 His-tRNA(His) + 9 Tyr-tRNA(Tyr) + 18 Ala-tRNA(Ala) + 17 Asn-tRNA(Asn) + 8 Gln-tRNA(Gln) + 8 Gly-tRNA(Gly) + 21 Lys-tRNA(Lys) + 10 Phe-tRNA(Phe) + 16 Pro-tRNA(Pro) + 18 Ser-tRNA(Ser) + 16 Thr-tRNA(Thr) + 13 Asp-tRNA(Asp) + 10 s_0428 + 23 s_0748 -> 1014 H+ + 507 ADP + 1014 phosphate + 507 GDP + 10 tRNA(Val), cytoplasmic + 17 tRNA(Ile), cytoplasmic + 20 tRNA(Leu), cytoplasmic + 3 tRNA(Trp), cytoplasmic + 10 tRNA(Met), cytoplasmic + 2 tRNA(Cys), cytoplasmic + 4 tRNA(His), cytoplasmic + 9 tRNA(Tyr), cytoplasmic + 18 tRNA(Ala), cytoplasmic + 17 tRNA(Asn), cytoplasmic + 8 tRNA(Gln), cytoplasmic + 8 tRNA(Gly), cytoplasmic + 21 tRNA(Lys), cytoplasmic + 10 tRNA(Phe), cytoplasmic + 16 tRNA(Pro), cytoplasmic + 18 tRNA(Ser), cytoplasmic + 16 tRNA(Thr), cytoplasmic + 13 tRNA(Asp), cytoplasmic + 10 s_1583 + 23 s_1591 + KLMA 80362 peptide  (cytoplasm)

16287. KLMA_10063 signal peptide recognition
   KLMA 10063 peptide -> KLMA 10063 translocate 1  (cytoplasm)

16288. KLMA_10063 signal peptide recognition
   KLMA 10063 translocate 1 -> KLMA 10063 translocate 2  (cytoplasm)

16289. Biding of KLMA_10063-SRPC-SRC to the translocator SEC61C SRCPC and SRC dissociation
   2 H2O + 2 GTP + KLMA 10063 translocate 2 -> H+ + 2 phosphate + 2 GDP + KLMA 10063 translocate 3  (cytoplasm)

16290. Biding of KLMA_10063-SRPC-SRC to the translocator SEC61C alternative SRCPC and SRC dissociation
   2 H2O + 2 GTP + KLMA 10063 translocate 2 -> H+ + 2 phosphate + 2 GDP + KLMA 10063 translocate 3  (cytoplasm)

16291. KLMA_10083 folding into c
   KLMA 10083 peptide -> KLMA 10083 folding  (cytoplasm)

16292. KLMA_10083 Misfolding
   KLMA 10083 folding -> KLMA 10083 misfolding  (cytoplasm)

16293. KLMA_10083 Misfolding
   KLMA 10083 misfolding -> KLMA 10083 subunit  (cytoplasm)

16294. r_KLMA_10083_subunit_degradation
   123 ATP + 123 H2O + KLMA 10083 subunit -> 123 H+ + 123 ADP + 123 phosphate + 7 L-glycine + 11 L-serine + L-glutamate + 3 L-glutamine + 8 L-alanine + 3 L-asparagine + 12 L-arginine + 8 L-threonine + 4 L-cysteine + 2 L-tryptophan + 4 L-methionine + 4 L-leucine + 2 L-valine + L-isoleucine + 11 L-lysine + 2 L-proline + 4 L-histidine + 5 L-phenylalanine + 4 L-tyrosine  (cytoplasm)

16295. KLMA_10199 folding into c
   KLMA 10199 peptide -> KLMA 10199 folding  (cytoplasm)

16296. KLMA_10199 Misfolding
   KLMA 10199 folding -> KLMA 10199 misfolding  (cytoplasm)

16297. KLMA_10199 Misfolding
   KLMA 10199 misfolding -> KLMA 10199 subunit  (cytoplasm)

16298. r_KLMA_10199_subunit_degradation
   425 ATP + 425 H2O + KLMA 10199 subunit -> 425 H+ + 425 ADP + 425 phosphate + 64 L-glycine + 21 L-serine + 21 L-glutamate + 7 L-glutamine + 11 L-aspartate + 29 L-alanine + 5 L-asparagine + 33 L-arginine + 6 L-threonine + 2 L-cysteine + L-tryptophan + 8 L-methionine + 17 L-leucine + 26 L-valine + 19 L-isoleucine + 18 L-lysine + 15 L-proline + 7 L-histidine + 11 L-phenylalanine + 7 L-tyrosine  (cytoplasm)

16299. KLMA_10275 folding into c
   KLMA 10275 peptide -> KLMA 10275 folding  (cytoplasm)

16300. KLMA_10275 Misfolding
   KLMA 10275 folding -> KLMA 10275 misfolding  (cytoplasm)

16301. KLMA_10275 Misfolding
   KLMA 10275 misfolding -> KLMA 10275 subunit  (cytoplasm)

16302. r_KLMA_10275_subunit_degradation
   685 ATP + 685 H2O + KLMA 10275 subunit -> 685 H+ + 685 ADP + 685 phosphate + 29 L-glycine + 38 L-serine + 41 L-glutamate + 18 L-glutamine + 33 L-aspartate + 24 L-alanine + 33 L-asparagine + 22 L-arginine + 29 L-threonine + 8 L-cysteine + 7 L-tryptophan + 17 L-methionine + 43 L-leucine + 23 L-valine + 31 L-isoleucine + 44 L-lysine + 30 L-proline + 15 L-histidine + 26 L-phenylalanine + 17 L-tyrosine  (cytoplasm)

16303. KLMA_10286 folding into c
   KLMA 10286 peptide -> KLMA 10286 folding  (cytoplasm)

16304. KLMA_10286 Misfolding
   KLMA 10286 folding -> KLMA 10286 misfolding  (cytoplasm)

16305. KLMA_10286 Misfolding
   KLMA 10286 misfolding -> KLMA 10286 subunit  (cytoplasm)

16306. r_KLMA_10286_subunit_degradation
   556 ATP + 556 H2O + KLMA 10286 subunit -> 556 H+ + 556 ADP + 556 phosphate + 24 L-glycine + 35 L-serine + 30 L-glutamate + 20 L-glutamine + 34 L-aspartate + 30 L-alanine + 15 L-asparagine + 30 L-arginine + 19 L-threonine + 11 L-methionine + 49 L-leucine + 31 L-valine + 29 L-isoleucine + 24 L-lysine + 19 L-proline + 4 L-histidine + 13 L-phenylalanine + 12 L-tyrosine  (cytoplasm)

16307. KLMA_10376 folding into c
   KLMA 10376 peptide -> KLMA 10376 folding  (cytoplasm)

16308. KLMA_10376 Misfolding
   KLMA 10376 folding -> KLMA 10376 misfolding  (cytoplasm)

16309. KLMA_10376 Misfolding
   KLMA 10376 misfolding -> KLMA 10376 subunit  (cytoplasm)

16310. r_KLMA_10376_subunit_degradation
   239 ATP + 239 H2O + KLMA 10376 subunit -> 239 H+ + 239 ADP + 239 phosphate + 10 L-glycine + 17 L-serine + 11 L-glutamate + 13 L-glutamine + 3 L-aspartate + 23 L-alanine + 7 L-asparagine + 19 L-arginine + 11 L-threonine + 2 L-tryptophan + 2 L-methionine + 11 L-leucine + 12 L-valine + 7 L-isoleucine + 17 L-lysine + 5 L-proline + 4 L-histidine + 6 L-phenylalanine + 5 L-tyrosine  (cytoplasm)

16311. KLMA_10503 folding into c
   KLMA 10503 peptide -> KLMA 10503 folding  (cytoplasm)

16312. KLMA_10503 Misfolding
   KLMA 10503 folding -> KLMA 10503 misfolding  (cytoplasm)

16313. KLMA_10503 Misfolding
   KLMA 10503 misfolding -> KLMA 10503 subunit  (cytoplasm)

16314. r_KLMA_10503_subunit_degradation
   920 ATP + 920 H2O + KLMA 10503 subunit -> 920 H+ + 920 ADP + 920 phosphate + 26 L-glycine + 79 L-serine + 52 L-glutamate + 21 L-glutamine + 49 L-aspartate + 32 L-alanine + 46 L-asparagine + 31 L-arginine + 42 L-threonine + 10 L-cysteine + 4 L-tryptophan + 11 L-methionine + 73 L-leucine + 40 L-valine + 43 L-isoleucine + 63 L-lysine + 34 L-proline + 18 L-histidine + 23 L-phenylalanine + 12 L-tyrosine  (cytoplasm)

16315. KLMA_10507 folding into c
   KLMA 10507 peptide -> KLMA 10507 folding  (cytoplasm)

16316. KLMA_10507 Misfolding
   KLMA 10507 folding -> KLMA 10507 misfolding  (cytoplasm)

16317. KLMA_10507 Misfolding
   KLMA 10507 misfolding -> KLMA 10507 subunit  (cytoplasm)

16318. r_KLMA_10507_subunit_degradation
   302 ATP + 302 H2O + KLMA 10507 subunit -> 302 H+ + 302 ADP + 302 phosphate + 20 L-glycine + 17 L-serine + 13 L-glutamate + 10 L-glutamine + 16 L-aspartate + 20 L-alanine + 10 L-asparagine + 12 L-arginine + 11 L-threonine + 2 L-cysteine + 3 L-methionine + 29 L-leucine + 15 L-valine + 9 L-isoleucine + 15 L-lysine + 6 L-proline + 5 L-histidine + 5 L-phenylalanine + 16 L-tyrosine  (cytoplasm)

16319. KLMA_10526 folding into c
   KLMA 10526 peptide -> KLMA 10526 folding  (cytoplasm)

16320. KLMA_10526 Misfolding
   KLMA 10526 folding -> KLMA 10526 misfolding  (cytoplasm)

16321. KLMA_10526 Misfolding
   KLMA 10526 misfolding -> KLMA 10526 subunit  (cytoplasm)

16322. r_KLMA_10526_subunit_degradation
   517 ATP + 517 H2O + KLMA 10526 subunit -> 517 H+ + 517 ADP + 517 phosphate + 20 L-glycine + 35 L-serine + 22 L-glutamate + 20 L-glutamine + 28 L-aspartate + 18 L-alanine + 15 L-asparagine + 18 L-arginine + 26 L-threonine + 6 L-cysteine + 3 L-tryptophan + 9 L-methionine + 38 L-leucine + 30 L-valine + 33 L-isoleucine + 40 L-lysine + 9 L-proline + 5 L-histidine + 14 L-phenylalanine + 10 L-tyrosine  (cytoplasm)

16323. KLMA_10531 folding into c
   KLMA 10531 peptide -> KLMA 10531 folding  (cytoplasm)

16324. KLMA_10531 Misfolding
   KLMA 10531 folding -> KLMA 10531 misfolding  (cytoplasm)

16325. KLMA_10531 Misfolding
   KLMA 10531 misfolding -> KLMA 10531 subunit  (cytoplasm)

16326. r_KLMA_10531_subunit_degradation
   629 ATP + 629 H2O + KLMA 10531 subunit -> 629 H+ + 629 ADP + 629 phosphate + 21 L-glycine + 38 L-serine + 41 L-glutamate + 25 L-glutamine + 30 L-aspartate + 26 L-alanine + 21 L-asparagine + 19 L-arginine + 33 L-threonine + 3 L-cysteine + 3 L-tryptophan + 9 L-methionine + 47 L-leucine + 32 L-valine + 23 L-isoleucine + 47 L-lysine + 19 L-proline + 8 L-histidine + 26 L-phenylalanine + 14 L-tyrosine  (cytoplasm)

16327. KLMA_10595_Post_translation_PSTA_sec_RAC_complex
   KLMA 10595 peptide -> KLMA 10595 translocate 1  (cytoplasm)

16328. KLMA_10595_Post_translation_PSTA_sec_Ssa1_Ydj1_Snl1_complex
   ATP + H2O + KLMA 10595 translocate 1 -> H+ + ADP + phosphate + KLMA 10595 translocate 2  (cytoplasm)

16329. KLMA_10595_Post_translation_PSTA_sec_SEC61SEC63C_complex
   KLMA 10595 translocate 2 -> KLMA 10595 translocate 3  (cytoplasm)

16330. KLMA_10631 folding into c
   KLMA 10631 peptide -> KLMA 10631 folding  (cytoplasm)

16331. KLMA_10631 Misfolding
   KLMA 10631 folding -> KLMA 10631 misfolding  (cytoplasm)

16332. KLMA_10631 Misfolding
   KLMA 10631 misfolding -> KLMA 10631 subunit  (cytoplasm)

16333. r_KLMA_10631_subunit_degradation
   383 ATP + 383 H2O + KLMA 10631 subunit -> 383 H+ + 383 ADP + 383 phosphate + 18 L-glycine + 24 L-serine + 42 L-glutamate + 16 L-glutamine + 17 L-aspartate + 15 L-alanine + 8 L-asparagine + 5 L-arginine + 15 L-threonine + 5 L-cysteine + 5 L-tryptophan + 6 L-methionine + 24 L-leucine + 9 L-valine + 15 L-isoleucine + 36 L-lysine + 14 L-proline + 3 L-histidine + 14 L-phenylalanine + 5 L-tyrosine  (cytoplasm)

16334. KLMA_10694 folding into c
   KLMA 10694 peptide -> KLMA 10694 folding  (cytoplasm)

16335. KLMA_10694 Misfolding
   KLMA 10694 folding -> KLMA 10694 misfolding  (cytoplasm)

16336. KLMA_10694 Misfolding
   KLMA 10694 misfolding -> KLMA 10694 subunit  (cytoplasm)

16337. r_KLMA_10694_subunit_degradation
   340 ATP + 340 H2O + KLMA 10694 subunit -> 340 H+ + 340 ADP + 340 phosphate + 18 L-glycine + 14 L-serine + 18 L-glutamate + 15 L-glutamine + 21 L-aspartate + 14 L-alanine + 4 L-asparagine + 13 L-arginine + 11 L-threonine + 7 L-cysteine + 3 L-tryptophan + 6 L-methionine + 24 L-leucine + 14 L-valine + 17 L-isoleucine + 18 L-lysine + 11 L-proline + 9 L-histidine + 12 L-phenylalanine + 14 L-tyrosine  (cytoplasm)

16338. KLMA_10700 folding into c
   KLMA 10700 peptide -> KLMA 10700 folding  (cytoplasm)

16339. KLMA_10700 Misfolding
   KLMA 10700 folding -> KLMA 10700 misfolding  (cytoplasm)

16340. KLMA_10700 Misfolding
   KLMA 10700 misfolding -> KLMA 10700 subunit  (cytoplasm)

16341. r_KLMA_10700_subunit_degradation
   185 ATP + 185 H2O + KLMA 10700 subunit -> 185 H+ + 185 ADP + 185 phosphate + 12 L-glycine + 10 L-serine + 5 L-glutamate + 7 L-glutamine + 5 L-aspartate + 12 L-alanine + 3 L-asparagine + 10 L-arginine + 7 L-threonine + 2 L-methionine + 11 L-leucine + 14 L-valine + 8 L-isoleucine + 17 L-lysine + 6 L-proline + 3 L-histidine + 6 L-phenylalanine + 6 L-tyrosine  (cytoplasm)

16342. KLMA_10701 folding into c
   KLMA 10701 peptide -> KLMA 10701 folding  (cytoplasm)

16343. KLMA_10701 Misfolding
   KLMA 10701 folding -> KLMA 10701 misfolding  (cytoplasm)

16344. KLMA_10701 Misfolding
   KLMA 10701 misfolding -> KLMA 10701 subunit  (cytoplasm)